Salmonella enterica serotype O:54 O antigen biosynthesis in an organism or community that the file does not name
Subsystem of filtered-Reactions.tbl (DriesClose/Validation-PaRMMoSaHN), a genome-scale metabolic model of an organism or community that the file does not name. It holds 4 reactions and 2 genes.

reaction | equation | compartment | EC | gene rule | PMID
rxn00292_c0: UDP-N-acetyl-D-glucosamine 2-epimerase | H2O + UDP-N-acetylglucosamine → UDP + N-Acetyl-D-mannosamine | cytosol | 5.1.3.14 | MAHDIM_07225 | -
rxn00297_c0: UDP-N-acetyl-D-glucosamine 2-epimerase | UDP-N-acetylglucosamine ⇌ UDP-N-acetyl-D-mannosamine | cytosol | 5.1.3.14 | MAHDIM_07225 | -
rxn01953_c0: N-acetyl-D-mannosamine N-acetylmannosaminohydrolase | H2O + UDP-N-acetyl-D-mannosamine → UDP + N-Acetyl-D-mannosamine | cytosol | 5.1.3.14 | MAHDIM_07225 | -
rxn08040_c0: UDP-N-acetyl-D-glucosamine:undecaprenyl-phosphate N-acetyl-D-glucosamine phosphotransferase | UDP-N-acetylglucosamine + Undecaprenylphosphate ⇌ UMP + Undecaprenyl diphospho N-acetyl-glucosamine | cytosol | 2.7.8.33 | MAHDIM_10180 | -

Genes: MAHDIM_07225, MAHDIM_10180